One subsystem of Path2Models BMID000000140373, a genome-scale metabolic model of Thermoplasma acidophilum (strain ATCC 25905 / DSM 1728 / JCM 9062 / NBRC 15155 / AMRC-C165): 1 reaction and 1 gene.
The model assigns no subsystems; reactions are grouped by the KEGG pathway of their KEGG reaction, so a group may be only a fragment of its pathway. Arrows are two-way because the pipeline did not curate directions.

1. Aldehyde:NAD+ oxidoreductase, EC 1.2.1.3
   H2O + perillyl aldehyde + NAD(+) <-> 2 H(+) + NADH(2-) + perillate  (intracellular)
   Genes: Ta0439

Subsystem: Limonene and pinene degradation